Cardiolipin Biosynthesis CL(16:0/i-16:0/18:2(9Z,11Z)/23:0) (SMP0437720)

Organism: Homo sapiens
Category: Metabolic

Description
Cardiolipin (CL) is an important component of the inner mitochondrial membrane where it constitutes about 20% of the total lipid composition. It is essential for the optimal function of numerous enzymes that are involved in mitochondrial energy metabolism (Wikipedia). Cardiolipin biosynthesis occurs mainly in the mitochondria, but there also exists an alternative synthesis route for CDP-diacylglycerol that takes place in the endoplasmic reticulum. This second route may supplement this pathway. All membrane-localized enzymes are coloured dark green in the image. First, dihydroxyacetone phosphate (or glycerone phosphate) from glycolysis is used by the cytosolic enzyme glycerol-3-phosphate dehydrogenase [NAD(+)] to synthesize sn-glycerol 3-phosphate. Second, the mitochondrial outer membrane enzyme glycerol-3-phosphate acyltransferase esterifies an acyl-group to the sn-1 position of sn-glycerol 3-phosphate to form 1-acyl-sn-glycerol 3-phosphate (lysophosphatidic acid or LPA). Third, the enzyme 1-acyl-sn-glycerol-3-phosphate acyltransferase converts LPA into phosphatidic acid (PA or 1,2-diacyl-sn-glycerol 3-phosphate) by esterifying an acyl-group to the sn-2 position of the glycerol backbone. PA is then transferred to the inner mitochondrial membrane to continue cardiolipin synthesis. Fourth, magnesium-dependent phosphatidate cytidylyltransferase catalyzes the conversion of PA into CDP-diacylglycerol. Fifth, CDP-diacylglycerol--glycerol-3-phosphate 3-phosphatidyltransferase synthesizes phosphatidylglycerophosphate (PGP). Sixth, phosphatidylglycerophosphatase and protein-tyrosine phosphatase dephosphorylates PGP to form phosphatidylglycerol (PG). Last, cardiolipin synthase catalyzes the synthesis of cardiolipin by transferring a phosphatidyl group from a second CDP-diacylglycerol to PG. It requires a divalent metal cation cofactor.

Reactions among these elements
1. Dihydroxyacetone phosphate + NADH => Glycerol 3-phosphate + NAD; catalyst: Glycerol-3-phosphate dehydrogenase [NAD(+)], cytoplasmic (GPD1)

Proteins
Glycerol-3-phosphate dehydrogenase [NAD(+)], cytoplasmic (GPD1, P21695); 1-Acyl-sn-glycerol-3-phosphate acyltransferase epsilon (AGPAT5, Q9NUQ2); Phosphatidate cytidylyltransferase 2 (CDS2, O95674); CDP-diacylglycerol--glycerol-3-phosphate 3-phosphatidyltransferase, mitochondrial (PGS1, Q32NB8); Phosphatidylglycerophosphatase and protein-tyrosine phosphatase 1 (PTPMT1, Q8WUK0); Cardiolipin synthase (CRLS1, Q9UJA2); Glycerol-3-phosphate acyltransferase

Genes in the diagram
GPAM

Metabolites
Coenzyme A; Cytidine monophosphate; Cytidine triphosphate; Dihydroxyacetone phosphate; Glycerol 3-phosphate; Hydrogen Ion; Isohexadecanoyl-CoA; LysoPA(16:0/0:0); NAD; NADH; PG(16:0/16:0); Phosphate; Pyrophosphate; Water

References
PMID 16678169, PMID 21173190, PMID 22409430, PMID 18238778, PMID 16460752, PMID 24549054, PMID 7772607, PMID 14702039, PMID 17974005